One subsystem of Path2Models BMID000000140921, a genome-scale metabolic model of Pediococcus claussenii (strain ATCC BAA-344 / DSM 14800 / JCM 18046 / KCTC 3811 / P06): 2 reactions and 1 gene.
The model assigns no subsystems; reactions are grouped by the KEGG pathway of their KEGG reaction, so a group may be only a fragment of its pathway. Arrows are two-way because the pipeline did not curate directions.

1. 1-hydroxymethylnaphthalene:NAD+ oxidoreductase, EC 1.1.1.1
   H(+) + NADH(2-) + 1-naphthaldehyde <-> (1-naphthyl)methanol + NAD(+)  (intracellular)
   Genes: PECL_451

2. (2-naphthyl)methanol:NAD+ oxidoreductase, EC 1.1.1.1, 1.1.1.90
   H(+) + NADH(2-) + 2-naphthaldehyde <-> (2-naphthyl)methanol + NAD(+)  (intracellular)
   Genes: PECL_451

Subsystem: Naphthalene degradation